One subsystem of AGORA2 Bacillus thuringiensis serovar finitimus YBT 020, a genome-scale metabolic model of Bacillus thuringiensis serovar finitimus YBT 020, version 2.01: 6 reactions and 9 genes.

1. Adenosine phosphosulfate reductase (Menaquinol), EC 1.8.4.8
   Menaquinol 8 + Phosphoadenosine phosphosulfate => 2 proton + Menaquinone 8 + adenosine 3,5-bismonophosphate(4-) + Sulfite  (cytosol)
   Genes: 930170.3.1527_12.peg

2. Sulfite reductase (ferredoxin), EC 1.8.7.1
   3 Oxidized ferredoxin + 3 Water + Hydrogen sulfide <=> 3 Reduced ferredoxin + 2 proton + Sulfite  (cytosol)
   Genes: YBT020_RS08155

3. sulfite reductase (NADPH2), EC 1.8.1.2
   5 proton + 3 Nicotinamide adenine dinucleotide phosphate - reduced + Sulfite => 3 Water + Hydrogen sulfide + 3 Nicotinamide adenine dinucleotide phosphate  (cytosol)
   Genes: 930170.3.4667_15.peg

4. FMN-dependent monooxygenase taurine
   Reduced FMN + O2 + Taurine => Aminoacetaldehyde + FMN + Water + proton + Sulfite  (cytosol)
   Genes: YBT020_RS14850

5. AMP,sulfite:thioredoxin-disulfide oxidoreductase(adenosine-5-phosphosulfate-forming), EC 1.8.4.10
   Water + Phosphoadenosine phosphosulfate + Reduced thioredoxin => AMP + 2 proton + hydrogenphosphate + Sulfite + Oxidized thioredoxin  (cytosol)
   Genes: YBT020_RS08140 and YBT020_RS08140

6. Thioredoxin reductase (EC 1.8.1.9)
   proton + Nicotinamide adenine dinucleotide phosphate - reduced + Oxidized thioredoxin <=> Nicotinamide adenine dinucleotide phosphate + Reduced thioredoxin  (cytosol)
   Genes: YBT020_RS08505 or YBT020_RS24565 or YBT020_RS02515 or YBT020_RS26015

Genes: 930170.3.1527_12.peg, YBT020_RS08155, YBT020_RS08140, 930170.3.4667_15.peg, YBT020_RS14850, YBT020_RS08505, YBT020_RS24565, YBT020_RS02515, YBT020_RS26015

Subsystem: Sulfur metabolism